GCF_964251955.1 (pascalaldo/bigg_models_data): Secondary transporters
Organism: an organism or community that the file does not name
10 reactions and 7 genes.
The model file names no subsystems; reactions are grouped by the subsystem or pathway that their identifiers have in BiGG, VMH, KEGG or MetaCyc, so a group may be only a fragment of its pathway.

1. CELBt2
   Cellobiose [extracellular space] + H+ [extracellular space] → Cellobiose [cytosol] + H+ [cytosol]
   Genes: CLOINNGCF_964251955_07630

2. Chorismate transport inout via proton symport (CHORt2)
   Chorismate [extracellular space] + H+ [extracellular space] → Chorismate [cytosol] + H+ [cytosol]

3. GALt2_3
   Beta D-Galactose [extracellular space] + H+ [extracellular space] → Beta D-Galactose [cytosol] + H+ [cytosol]
   Genes: CLOINNGCF_964251955_07630

4. GLCAt2
   Alpha D-glucose [extracellular space] + H+ [extracellular space] → Alpha D-glucose [cytosol] + H+ [cytosol]
   Genes: CLOINNGCF_964251955_07630

5. MALt3r
   H+ [extracellular space] + L-Malate [cytosol] → H+ [cytosol] + L-Malate [extracellular space]
   Genes: CLOINNGCF_964251955_15760 or CLOINNGCF_964251955_15825

6. NAt6
   H+ [extracellular space] + Sodium [extracellular space] → H+ [cytosol] + Sodium [cytosol]
   Genes: CLOINNGCF_964251955_15985

7. D sorbitol transport in via proton symport (SBTt2)
   H+ [extracellular space] + D-Sorbitol [extracellular space] → H+ [cytosol] + D-Sorbitol [cytosol]
   Genes: CLOINNGCF_964251955_07630

8. XANt3
   Uracil [extracellular space] + Xanthine [extracellular space] → Uracil [cytosol] + Xanthine [cytosol]
   Genes: CLOINNGCF_964251955_17165

9. Major Facilitator(MFS) TCDB:2.A.18.6.3 (r1143)
   L-Aspartate [extracellular space] + Sodium [extracellular space] → L-Aspartate [cytosol] + Sodium [cytosol]
   Genes: CLOINNGCF_964251955_10265

10. Major Facilitator(MFS) TCDB:2.A.1.14.6 (r2136)
   Sodium [extracellular space] + Phosphate [extracellular space] → Sodium [cytosol] + Phosphate [cytosol]
   Genes: CLOINNGCF_964251955_13835